A KEGG organism pathway
Organism: Halomonas sp. KO116 (Prokaryotes > Bacteria > other Gammaproteobacteria > Halomonas)
Derived from the reference map by orthology, which does not show that the pathway is active here.

Reaction sequence 1:
Step 1: 3-Phospho-D-glycerate => 3-Phosphonooxypyruvate. 3-Phospho-D-glycerate + NAD+ <=> 3-Phosphonooxypyruvate + NADH + H+ (R01513, EC 1.1.1.95). Catalysed by D-3-phosphoglycerate dehydrogenase / 2-oxoglutarate reductase: KO116_00339, KO116_01424.
Step 2: 3-Phosphonooxypyruvate => O-Phospho-L-serine. O-Phospho-L-serine + 2-Oxoglutarate <=> 3-Phosphonooxypyruvate + L-Glutamate (R04173, EC 2.6.1.52). Catalysed by phosphoserine aminotransferase: KO116_02384.
Step 3: O-Phospho-L-serine => L-Serine. O-Phospho-L-serine + H2O <=> L-Serine + Orthophosphate (R00582, EC 3.1.3.3). Catalysed by phosphoserine phosphatase: KO116_02775.

Reaction sequence 2 (genes listed for only part of it):
Step 1: Glycine => L-Serine. 5,10-Methylenetetrahydrofolate + Glycine + H2O <=> Tetrahydrofolate + L-Serine (R00945, EC 2.1.2.1). Catalysed by glycine hydroxymethyltransferase: KO116_00417, KO116_00438, KO116_00537, KO116_03004.
Step 2: L-Serine => Hydroxypyruvate. L-Serine + Glyoxylate <=> Hydroxypyruvate + Glycine (R00588, EC 2.6.1.45). Catalysed by alanine-glyoxylate transaminase / serine-glyoxylate transaminase / serine-pyruvate transaminase: KO116_01124.
Step 3: Hydroxypyruvate => D-Glycerate. D-Glycerate + NAD+ <=> Hydroxypyruvate + NADH + H+ (R01388, EC 1.1.1.29). Catalysed by glycerate dehydrogenase: KO116_02268.
Step 4: D-Glycerate => 2-Phospho-D-glycerate. Reaction R08572. No gene is listed for this step.
Step 5: 2-Phospho-D-glycerate <=> Phosphoenolpyruvate. 2-Phospho-D-glycerate <=> Phosphoenolpyruvate + H2O (R00658, EC 4.2.1.11). Catalysed by enolase 1/2/3: KO116_03584.
Step 6: Phosphoenolpyruvate => Oxaloacetate. Orthophosphate + Oxaloacetate <=> H2O + Phosphoenolpyruvate + CO2 (R00345, EC 4.1.1.31). Catalysed by phosphoenolpyruvate carboxylase: KO116_02577.
Step 7: Oxaloacetate => (S)-Malate. (S)-Malate + NAD+ <=> Oxaloacetate + NADH + H+ (R00342, EC 1.1.1.37). Catalysed by malate dehydrogenase: KO116_00954.
Step 8: (S)-Malate => L-Malyl-CoA. Reaction R01256. No gene is listed for this step.
Step 9: L-Malyl-CoA => Glyoxylate. Reaction R00473. No gene is listed for this step.
Step 10: Glyoxylate => Glycine. Reaction R00588 (KO116_01124), as in step 2 of reaction sequence 2.

Reaction sequence 3 (genes listed for only part of it):
Step 1: D-Ribulose 5-phosphate + Formaldehyde => D-arabino-Hex-3-ulose 6-phosphate. Reaction R05338. No gene is listed for this step.
Step 2: D-arabino-Hex-3-ulose 6-phosphate => D-Fructose 6-phosphate. Reaction R05339. No gene is listed for this step.
Step 3: D-Fructose 6-phosphate => D-Fructose 1,6-bisphosphate. ATP + D-Fructose 6-phosphate <=> ADP + D-Fructose 1,6-bisphosphate (R00756, EC 2.7.1.11). Catalysed by ATP-dependent phosphofructokinase / diphosphate-dependent phosphofructokinase: KO116_02409.
Step 4: D-Fructose 1,6-bisphosphate <=> D-Glyceraldehyde 3-phosphate. D-Fructose 1,6-bisphosphate <=> Glycerone phosphate + D-Glyceraldehyde 3-phosphate (R01068, EC 4.1.2.13). Catalysed by fructose-bisphosphate aldolase, class II: KO116_04250; fructose-bisphosphate aldolase, class I: KO116_00705.

Further reactions:
Acetate <=> Acetyl phosphate. ATP + Acetate <=> ADP + Acetyl phosphate (R00315, EC 2.7.2.1). Catalysed by acetate kinase: KO116_P100011.
Acetate <=> Acetyl-CoA. ATP + Acetate + CoA <=> AMP + Diphosphate + Acetyl-CoA (R00235, EC 6.2.1.1). Catalysed by acetyl-CoA synthetase: KO116_01089, KO116_01747.
(2R)-3-Sulfolactate => 3-Sulfopyruvate. (2R)-3-Sulfolactate + NAD+ <=> 3-Sulfopyruvate + NADH + H+ (R07136, EC 1.1.1.37). Catalysed by malate dehydrogenase: KO116_00954.
L-Serine => 5,10-Methylenetetrahydromethanopterin. L-Serine + 5,6,7,8-Tetrahydromethanopterin <=> 5,10-Methylenetetrahydromethanopterin + Glycine + H2O (R09099, EC 2.1.2.1). Catalysed by glycine hydroxymethyltransferase: KO116_00417, KO116_00438, KO116_00537, KO116_03004.
2-Phospho-D-glycerate <=> 3-Phospho-D-glycerate (R01518, EC 5.4.2.12). Catalysed by 2,3-bisphosphoglycerate-independent phosphoglycerate mutase: KO116_04267.
Formate => CO2. Formate + NAD+ <=> H+ + CO2 + NADH (R00519, EC 1.17.1.9). Catalysed by formate dehydrogenase major subunit: KO116_00526, KO116_00740, KO116_P100147; formate dehydrogenase iron-sulfur subunit: KO116_00741; formate dehydrogenase subunit gamma: KO116_00742; formate dehydrogenase beta subunit: KO116_00525.
Pyruvate => Phosphoenolpyruvate. ATP + Pyruvate + H2O <=> AMP + Phosphoenolpyruvate + Orthophosphate (R00199, EC 2.7.9.2). Catalysed by pyruvate, water dikinase: KO116_02034.
Formaldehyde => Formate. Formaldehyde + NAD+ + H2O <=> Formate + NADH + H+ (R00604, EC 1.2.1.46). Catalysed by glutathione-independent formaldehyde dehydrogenase: KO116_00524.
S-(Hydroxymethyl)glutathione => S-Formylglutathione. S-(Hydroxymethyl)glutathione + NAD+ <=> S-Formylglutathione + NADH + H+ (R06983, EC 1.1.1.284). Catalysed by S-(hydroxymethyl)glutathione dehydrogenase / alcohol dehydrogenase: KO116_01278.
S-Formylglutathione => Formate. S-Formylglutathione + H2O <=> Formate + Glutathione (R00527, EC 3.1.2.12). Catalysed by S-formylglutathione hydrolase: KO116_01279.

The pathway described above: Methane metabolism - Halomonas sp. KO116
KEGG pathway hak00680
Class: Metabolism > Energy metabolism

Modules complete in this genome:
Serine biosynthesis, glycerate-3P => serine (M00020)
